Biosynthesis of secondary metabolites - Chlamydia trachomatis G/9301
KEGG pathway ctv01110
Organism: Chlamydia trachomatis G/9301 (Prokaryotes > Bacteria > Chlamydiota > Chlamydia)
Genes are placed on KEGG's reference pathway by orthology. The organism may not use every step.
Class: Pathway map

## Heme biosynthesis, plants and bacteria, glutamate => heme (module M00121, complete in this genome)
1) L-Glutamate <=> L-Glutamyl-tRNA(Glu). tRNA(Glu) + L-Glutamate + ATP <=> L-Glutamyl-tRNA(Glu) + Diphosphate + AMP (R05578, EC 6.1.1.17). Catalysed by glutamyl-tRNA synthetase: gltX (CTG9301_02325).
2) L-Glutamyl-tRNA(Glu) <=> (S)-4-Amino-5-oxopentanoate. L-Glutamyl-tRNA(Glu) + NADPH + H+ <=> (S)-4-Amino-5-oxopentanoate + tRNA(Glu) + NADP+ (R04109, EC 1.2.1.70). Catalysed by glutamyl-tRNA reductase: hemA (CTG9301_03505).
3) (S)-4-Amino-5-oxopentanoate <=> 5-Aminolevulinate. 5-Aminolevulinate <=> (S)-4-Amino-5-oxopentanoate (R02272, EC 5.4.3.8). Catalysed by glutamate-1-semialdehyde 2,1-aminomutase: CTG9301_01080.
4) 5-Aminolevulinate <=> Porphobilinogen. 2 5-Aminolevulinate <=> Porphobilinogen + 2 H2O (R00036, EC 4.2.1.24). Catalysed by porphobilinogen synthase: CTG9301_03345.
5) Porphobilinogen <=> Hydroxymethylbilane. 4 Porphobilinogen + H2O <=> Hydroxymethylbilane + 4 Ammonia (R00084, EC 2.5.1.61). Catalysed by hydroxymethylbilane synthase: CTG9301_01535.
6) Hydroxymethylbilane <=> Uroporphyrinogen III. Hydroxymethylbilane <=> Uroporphyrinogen III + H2O (R03165, EC 4.2.1.75). Catalysed by uroporphyrinogen-III synthase: hemD (CTG9301_02255).
7) Uroporphyrinogen III <=> Coproporphyrinogen III. Uroporphyrinogen III <=> Coproporphyrinogen III + 4 CO2 (R03197, EC 4.1.1.37). Catalysed by uroporphyrinogen decarboxylase: hemE (CTG9301_03965).
8) Coproporphyrinogen III <=> Protoporphyrinogen IX. Coproporphyrinogen III + 2 S-Adenosyl-L-methionine <=> Protoporphyrinogen IX + 2 CO2 + 2 L-Methionine + 2 5'-Deoxyadenosine (R06895, EC 1.3.98.3). Catalysed by oxygen-independent coproporphyrinogen III oxidase: CTG9301_03960.
9) Protoporphyrinogen IX <=> Protoporphyrin. Protoporphyrinogen IX + 3 Oxygen <=> Protoporphyrin + 3 Hydrogen peroxide (R03222, EC 1.3.3.4). Catalysed by protoporphyrinogen/coproporphyrinogen III oxidase: CTG9301_03955.
10) Protoporphyrin <=> Heme. Protoporphyrin + Fe2+ <=> Heme + 2 H+ (R00310, EC 4.98.1.1). Catalysed by protoporphyrin/coproporphyrin ferrochelatase: hemH (CTG9301_02555).

## Shikimate pathway, phosphoenolpyruvate + erythrose-4P => chorismate (module M00022, complete in this genome)
1) Phosphoenolpyruvate + D-Erythrose 4-phosphate <=> 2-Dehydro-3-deoxy-D-arabino-heptonate 7-phosphate. Phosphoenolpyruvate + D-Erythrose 4-phosphate + H2O <=> 2-Dehydro-3-deoxy-D-arabino-heptonate 7-phosphate + Orthophosphate (R01826, EC 2.5.1.54). Catalysed by 3-deoxy-7-phosphoheptulonate synthase: CTG9301_01975.
2) 2-Dehydro-3-deoxy-D-arabino-heptonate 7-phosphate <=> 3-Dehydroquinate. 2-Dehydro-3-deoxy-D-arabino-heptonate 7-phosphate <=> 3-Dehydroquinate + Orthophosphate (R03083, EC 4.2.3.4). Catalysed by 3-dehydroquinate synthase: aroB (CTG9301_01910).
3) 3-Dehydroquinate <=> 3-Dehydroshikimate. 3-Dehydroquinate <=> 3-Dehydroshikimate + H2O (R03084, EC 4.2.1.10). Catalysed by 3-dehydroquinate dehydratase / shikimate dehydrogenase: aroDE (CTG9301_01915).
4) 3-Dehydroshikimate <=> Shikimate. Shikimate + NADP+ <=> 3-Dehydroshikimate + NADPH + H+ (R02413, EC 1.1.1.25). Catalysed by 3-dehydroquinate dehydratase / shikimate dehydrogenase: aroDE.
5) Shikimate <=> Shikimate 3-phosphate. ATP + Shikimate <=> ADP + Shikimate 3-phosphate (R02412, EC 2.7.1.71). Catalysed by shikimate kinase: CTG9301_01900.
6) Shikimate 3-phosphate <=> 5-O-(1-Carboxyvinyl)-3-phosphoshikimate. Phosphoenolpyruvate + Shikimate 3-phosphate <=> Orthophosphate + 5-O-(1-Carboxyvinyl)-3-phosphoshikimate (R03460, EC 2.5.1.19). Catalysed by 3-phosphoshikimate 1-carboxyvinyltransferase: CTG9301_01895.
7) 5-O-(1-Carboxyvinyl)-3-phosphoshikimate <=> Chorismate. 5-O-(1-Carboxyvinyl)-3-phosphoshikimate <=> Chorismate + Orthophosphate (R01714, EC 4.2.3.5). Catalysed by chorismate synthase: CTG9301_01905.

## Riboflavin biosynthesis, plants and bacteria, GTP => riboflavin/FMN/FAD (module M00125, partly present)
1) GTP <=> 2,5-Diamino-6-(5-phospho-D-ribosylamino)pyrimidin-4(3H)-one. GTP + 4 H2O <=> Formate + 2,5-Diamino-6-(5-phospho-D-ribosylamino)pyrimidin-4(3H)-one + 2 Orthophosphate (R00425, EC 3.5.4.25). Catalysed by 3,4-dihydroxy 2-butanone 4-phosphate synthase / GTP cyclohydrolase II: CTG9301_03880.
2) 2,5-Diamino-6-(5-phospho-D-ribosylamino)pyrimidin-4(3H)-one <=> 5-Amino-6-(5'-phosphoribosylamino)uracil. 2,5-Diamino-6-(5-phospho-D-ribosylamino)pyrimidin-4(3H)-one + H2O <=> 5-Amino-6-(5'-phosphoribosylamino)uracil + Ammonia (R03459, EC 3.5.4.26). Catalysed by diaminohydroxyphosphoribosylaminopyrimidine deaminase / 5-amino-6-(5-phosphoribosylamino)uracil reductase: CTG9301_03875.
3) 5-Amino-6-(5'-phosphoribosylamino)uracil <=> 5-Amino-6-(5'-phospho-D-ribitylamino)uracil. 5-Amino-6-(5'-phospho-D-ribitylamino)uracil + NADP+ <=> 5-Amino-6-(5'-phosphoribosylamino)uracil + NADPH + H+ (R03458, EC 1.1.1.193). Catalysed by diaminohydroxyphosphoribosylaminopyrimidine deaminase / 5-amino-6-(5-phosphoribosylamino)uracil reductase: CTG9301_03875.
4) 5-Amino-6-(5'-phospho-D-ribitylamino)uracil <=> 5-Amino-6-(1-D-ribitylamino)uracil. Reaction R07280. No gene is listed for this step.
5) New starting compound: D-Ribulose 5-phosphate <=> L-3,4-Dihydroxybutan-2-one 4-phosphate. D-Ribulose 5-phosphate <=> L-3,4-Dihydroxybutan-2-one 4-phosphate + Formate (R07281, EC 4.1.99.12). Catalysed by 3,4-dihydroxy 2-butanone 4-phosphate synthase / GTP cyclohydrolase II: CTG9301_03880.
6) 5-Amino-6-(1-D-ribitylamino)uracil + L-3,4-Dihydroxybutan-2-one 4-phosphate <=> 6,7-Dimethyl-8-(D-ribityl)lumazine. 5-Amino-6-(1-D-ribitylamino)uracil + L-3,4-Dihydroxybutan-2-one 4-phosphate <=> 6,7-Dimethyl-8-(D-ribityl)lumazine + 2 H2O + Orthophosphate (R04457, EC 2.5.1.78). Catalysed by 6,7-dimethyl-8-ribityllumazine synthase: ribH (CTG9301_03885).
7) 6,7-Dimethyl-8-(D-ribityl)lumazine <=> Riboflavin. 2 6,7-Dimethyl-8-(D-ribityl)lumazine <=> Riboflavin + 5-Amino-6-(1-D-ribitylamino)uracil (R00066, EC 2.5.1.9). Catalysed by riboflavin synthase: CTG9301_02100.
8) Riboflavin <=> FMN. ATP + Riboflavin <=> ADP + FMN (R00549, EC 2.7.1.26). Catalysed by riboflavin kinase / FMN adenylyltransferase: CTG9301_00480.
9) FMN <=> FAD. ATP + FMN <=> Diphosphate + FAD (R00161, EC 2.7.7.2). Catalysed by riboflavin kinase / FMN adenylyltransferase: CTG9301_00480.

## C5 isoprenoid biosynthesis, non-mevalonate pathway (module M00096, partly present)
1) D-Glyceraldehyde 3-phosphate + Pyruvate <=> 1-Deoxy-D-xylulose 5-phosphate. Pyruvate + D-Glyceraldehyde 3-phosphate <=> 1-Deoxy-D-xylulose 5-phosphate + CO2 (R05636, EC 2.2.1.7). Catalysed by 1-deoxy-D-xylulose-5-phosphate synthase: CTG9301_01700.
2) 1-Deoxy-D-xylulose 5-phosphate <=> 2-C-Methyl-D-erythritol 4-phosphate. 2-C-Methyl-D-erythritol 4-phosphate + NADP+ <=> 1-Deoxy-D-xylulose 5-phosphate + NADPH + H+ (R05688, EC 1.1.1.267). Catalysed by 1-deoxy-D-xylulose-5-phosphate reductoisomerase: CTG9301_00375.
3) 2-C-Methyl-D-erythritol 4-phosphate <=> 4-(Cytidine 5'-diphospho)-2-C-methyl-D-erythritol. 2-C-Methyl-D-erythritol 4-phosphate + CTP <=> 4-(Cytidine 5'-diphospho)-2-C-methyl-D-erythritol + Diphosphate (R05633, EC 2.7.7.60). Catalysed by 2-C-methyl-D-erythritol 4-phosphate cytidylyltransferase: ispD (CTG9301_02420).
4) 4-(Cytidine 5'-diphospho)-2-C-methyl-D-erythritol <=> 2-Phospho-4-(cytidine 5'-diphospho)-2-C-methyl-D-erythritol. 4-(Cytidine 5'-diphospho)-2-C-methyl-D-erythritol + ATP <=> 2-Phospho-4-(cytidine 5'-diphospho)-2-C-methyl-D-erythritol + ADP (R05634, EC 2.7.1.148). Catalysed by 4-diphosphocytidyl-2-C-methyl-D-erythritol kinase: CTG9301_04270.
5) 2-Phospho-4-(cytidine 5'-diphospho)-2-C-methyl-D-erythritol <=> 2-C-Methyl-D-erythritol 2,4-cyclodiphosphate. 2-Phospho-4-(cytidine 5'-diphospho)-2-C-methyl-D-erythritol <=> 2-C-Methyl-D-erythritol 2,4-cyclodiphosphate + CMP (R05637, EC 4.6.1.12). Catalysed by 2-C-methyl-D-erythritol 2,4-cyclodiphosphate synthase: ispF (CTG9301_02260).
6) 2-C-Methyl-D-erythritol 2,4-cyclodiphosphate <=> 1-Hydroxy-2-methyl-2-butenyl 4-diphosphate. 2-C-Methyl-D-erythritol 2,4-cyclodiphosphate + 2 Reduced ferredoxin <=> 1-Hydroxy-2-methyl-2-butenyl 4-diphosphate + H2O + 2 Oxidized ferredoxin (R08689, EC 1.17.7.1). Catalysed by (E)-4-hydroxy-3-methylbut-2-enyl-diphosphate synthase: CTG9301_00300. Alternatively: 1-Hydroxy-2-methyl-2-butenyl 4-diphosphate + H2O + Oxidized flavodoxin <=> 2-C-Methyl-D-erythritol 2,4-cyclodiphosphate + Reduced flavodoxin (R10859, EC 1.17.7.3). Catalysed by (E)-4-hydroxy-3-methylbut-2-enyl-diphosphate synthase: CTG9301_00300.
7) 1-Hydroxy-2-methyl-2-butenyl 4-diphosphate <=> Isopentenyl diphosphate. 1-Hydroxy-2-methyl-2-butenyl 4-diphosphate + 2 Reduced ferredoxin + 2 H+ <=> Isopentenyl diphosphate + 2 Oxidized ferredoxin + H2O (R05884, EC 1.17.7.4). Catalysed by 4-hydroxy-3-methylbut-2-en-1-yl diphosphate reductase: ispH (CTG9301_04585).
8) Isopentenyl diphosphate <=> Dimethylallyl diphosphate. Reaction R01123. No gene is listed for this step.

## Lysine biosynthesis, DAP aminotransferase pathway, aspartate => lysine (module M00527, partly present)
1) L-Aspartate <=> 4-Phospho-L-aspartate. ATP + L-Aspartate <=> ADP + 4-Phospho-L-aspartate (R00480, EC 2.7.2.4). Catalysed by aspartate kinase: CTG9301_01875.
2) 4-Phospho-L-aspartate <=> L-Aspartate 4-semialdehyde. L-Aspartate 4-semialdehyde + Orthophosphate + NADP+ <=> 4-Phospho-L-aspartate + NADPH + H+ (R02291, EC 1.2.1.11). Catalysed by aspartate-semialdehyde dehydrogenase: CTG9301_01880.
3) L-Aspartate 4-semialdehyde <=> (2S,4S)-4-Hydroxy-2,3,4,5-tetrahydrodipicolinate. L-Aspartate 4-semialdehyde + Pyruvate <=> (2S,4S)-4-Hydroxy-2,3,4,5-tetrahydrodipicolinate + H2O (R10147, EC 4.3.3.7). Catalysed by 4-hydroxy-tetrahydrodipicolinate synthase: CTG9301_01870.
4) (2S,4S)-4-Hydroxy-2,3,4,5-tetrahydrodipicolinate <=> 2,3,4,5-Tetrahydrodipicolinate. 2,3,4,5-Tetrahydrodipicolinate + NAD+ + H2O <=> (2S,4S)-4-Hydroxy-2,3,4,5-tetrahydrodipicolinate + NADH + H+ (R04198, EC 1.17.1.8). Catalysed by 4-hydroxy-tetrahydrodipicolinate reductase: CTG9301_01885. Alternatively: 2,3,4,5-Tetrahydrodipicolinate + NADP+ + H2O <=> (2S,4S)-4-Hydroxy-2,3,4,5-tetrahydrodipicolinate + NADPH + H+ (R04199, EC 1.17.1.8). Catalysed by 4-hydroxy-tetrahydrodipicolinate reductase: CTG9301_01885.
5) 2,3,4,5-Tetrahydrodipicolinate <=> LL-2,6-Diaminoheptanedioate. LL-2,6-Diaminoheptanedioate + 2-Oxoglutarate <=> 2,3,4,5-Tetrahydrodipicolinate + L-Glutamate + H2O (R07613, EC 2.6.1.83). Catalysed by LL-diaminopimelate aminotransferase: CTG9301_02020.
6) LL-2,6-Diaminoheptanedioate <=> meso-2,6-Diaminoheptanedioate (R02735, EC 5.1.1.7). Catalysed by diaminopimelate epimerase: dapF (CTG9301_02235).
7) meso-2,6-Diaminoheptanedioate <=> L-Lysine. Reaction R00451. No gene is listed for this step.

## Trehalose biosynthesis, D-glucose-1P => trehalose (module M00565, partly present)
1) D-Glucose 1-phosphate <=> ADP-glucose. ATP + D-Glucose 1-phosphate <=> Diphosphate + ADP-glucose (R00948, EC 2.7.7.27). Catalysed by glucose-1-phosphate adenylyltransferase: CTG9301_02575.
2) ADP-glucose <=> Amylose. ADP-glucose + Amylose <=> ADP + Amylose (R02421, EC 2.4.1.21). Catalysed by starch synthase: glgA (CTG9301_04240).
3) Amylose <=> Starch (R02110, EC 2.4.1.18). Catalysed by 1,4-alpha-glucan branching enzyme: CTG9301_04625.
4) Starch <=> Maltodextrin. Starch + n H2O <=> (n+1) Maltodextrin (R11261, EC 3.2.1.68). Catalysed by isoamylase: CTG9301_00225.
5) Maltodextrin <=> 1-alpha-D-[(1->4)-alpha-D-Glucosyl](n-1)-alpha-D-glucopyranoside. Reaction R01824. No gene is listed for this step.
6) 1-alpha-D-[(1->4)-alpha-D-Glucosyl](n-1)-alpha-D-glucopyranoside <=> alpha,alpha-Trehalose. Reaction R11256. No gene is listed for this step.

## C10-C20 isoprenoid biosynthesis, bacteria (module M00364, partly present)
1) Dimethylallyl diphosphate + Isopentenyl diphosphate <=> Geranyl diphosphate. Dimethylallyl diphosphate + Isopentenyl diphosphate <=> Diphosphate + Geranyl diphosphate (R01658, EC 2.5.1.1). Catalysed by geranylgeranyl diphosphate synthase, type II: CTG9301_03315.
2) Geranyl diphosphate + Isopentenyl diphosphate <=> trans,trans-Farnesyl diphosphate. Geranyl diphosphate + Isopentenyl diphosphate <=> Diphosphate + trans,trans-Farnesyl diphosphate (R02003, EC 2.5.1.10). Catalysed by geranylgeranyl diphosphate synthase, type II: CTG9301_03315.
3) trans,trans-Farnesyl diphosphate + Isopentenyl diphosphate <=> Geranylgeranyl diphosphate. trans,trans-Farnesyl diphosphate + Isopentenyl diphosphate <=> Diphosphate + Geranylgeranyl diphosphate (R02061, EC 2.5.1.29). Catalysed by geranylgeranyl diphosphate synthase, type II: CTG9301_03315.

## Further reactions
- trans-Anhydromevalonate 5-phosphate <=> Isopentenyl phosphate. trans-Anhydromevalonate 5-phosphate <=> Isopentenyl phosphate + CO2 (R12895, EC 4.1.1.126). Catalysed by flavin prenyltransferase: CTG9301_01130.
- Glycine <=> L-Serine. 5,10-Methylenetetrahydrofolate + Glycine + H2O <=> Tetrahydrofolate + L-Serine (R00945, EC 2.1.2.1). Catalysed by glycine hydroxymethyltransferase: CTG9301_02245.
- Glycine <=> Ammonia. Glycine + Tetrahydrofolate + NAD+ <=> 5,10-Methylenetetrahydrofolate + Ammonia + CO2 + NADH + H+ (R01221, EC 1.4.1.27). Catalysed by dihydrolipoyl dehydrogenase: CTG9301_02935; glycine cleavage system H protein: CTG9301_01445.
- Demethylmenaquinol <=> Menaquinol. Demethylmenaquinol + S-Adenosyl-L-methionine <=> Menaquinol + S-Adenosyl-L-homocysteine (R09736, EC 2.1.1.163). Catalysed by demethylmenaquinone methyltransferase / 2-methoxy-6-polyprenyl-1,4-benzoquinol methylase: ubiE (CTG9301_02225).
- 4-Hydroxybenzoate + all-trans-Polyprenyl diphosphate <=> 4-Hydroxy-3-polyprenylbenzoate. all-trans-Polyprenyl diphosphate + 4-Hydroxybenzoate <=> 4-Hydroxy-3-polyprenylbenzoate + Diphosphate (R05000, EC 2.5.1.39). Catalysed by 4-hydroxybenzoate polyprenyltransferase: ubiA (CTG9301_01125).
- 4-Hydroxy-3-polyprenylbenzoate <=> 2-Polyprenylphenol. 2-Polyprenylphenol + CO2 <=> 4-Hydroxy-3-polyprenylbenzoate (R04985, EC 4.1.1.98). Catalysed by flavin prenyltransferase: CTG9301_01130.
- 2-Methoxy-6-all-trans-polyprenyl-1,4-benzoquinol <=> 5-Methoxy-2-methyl-3-(all-trans-polyprenyl)benzene-1,4-diol. S-Adenosyl-L-methionine + 2-Methoxy-6-all-trans-polyprenyl-1,4-benzoquinol <=> S-Adenosyl-L-homocysteine + 5-Methoxy-2-methyl-3-(all-trans-polyprenyl)benzene-1,4-diol (R09737, EC 2.1.1.201). Catalysed by demethylmenaquinone methyltransferase / 2-methoxy-6-polyprenyl-1,4-benzoquinol methylase: ubiE.
- D-Mannose 6-phosphate <=> D-Mannose 1-phosphate (R01818, EC 5.4.2.8). Catalysed by phosphomannomutase: CTG9301_01515.
- Anthraniloyl-CoA <=> 2-Methylquinolin-4-ol. Anthraniloyl-CoA + 2 Malonyl-CoA <=> 2-Methylquinolin-4-ol + 3 CO2 + 3 CoA (R12049, EC 2.3.1.-). Catalysed by acyl carrier protein: acpP (CTG9301_01215).
- Indoleglycerol phosphate <=> Indole. Indoleglycerol phosphate <=> Indole + D-Glyceraldehyde 3-phosphate (R02340, EC 4.2.1.20). Catalysed by tryptophan synthase alpha chain: CTG9301_00880; tryptophan synthase beta chain: CTG9301_00875.
- (S)-Malate <=> Oxaloacetate. (S)-Malate + NAD+ <=> Oxaloacetate + NADH + H+ (R00342, EC 1.1.1.37). Catalysed by malate dehydrogenase: CTG9301_01945.
- Indoleglycerol phosphate <=> L-Tryptophan. L-Serine + Indoleglycerol phosphate <=> L-Tryptophan + D-Glyceraldehyde 3-phosphate + H2O (R02722, EC 4.2.1.20). Catalysed by tryptophan synthase alpha chain: CTG9301_00880; tryptophan synthase beta chain: CTG9301_00875.
- Phenylpyruvate <=> L-Phenylalanine. L-Phenylalanine + 2-Oxoglutarate <=> Phenylpyruvate + L-Glutamate (R00694, EC 2.6.1.1). Catalysed by aspartate aminotransferase: CTG9301_03365.
- trans,trans-Farnesyl diphosphate <=> di-trans,poly-cis-Undecaprenyl diphosphate. trans,trans-Farnesyl diphosphate + 8 Isopentenyl diphosphate <=> di-trans,poly-cis-Undecaprenyl diphosphate + 8 Diphosphate (R06447, EC 2.5.1.31). Catalysed by undecaprenyl diphosphate synthase: CTG9301_02355.
- Acyl-carrier protein + Malonyl-CoA <=> Malonyl-[acyl-carrier protein]. Malonyl-CoA + Acyl-carrier protein <=> CoA + Malonyl-[acyl-carrier protein] (R01626, EC 2.3.1.39). Catalysed by [acyl-carrier-protein] S-malonyltransferase: CTG9301_01225.
- Acetyl-CoA <=> Malonyl-CoA. ATP + Acetyl-CoA + HCO3- <=> ADP + Orthophosphate + Malonyl-CoA (R00742, EC 6.4.1.2). Catalysed by acetyl-CoA carboxylase, biotin carboxylase subunit: CTG9301_00640; acetyl-CoA carboxylase carboxyl transferase subunit alpha: CTG9301_01360; acetyl-CoA carboxylase carboxyl transferase subunit beta: CTG9301_01505; acetyl-CoA carboxylase biotin carboxyl carrier protein: CTG9301_00635.
- Malonyl-CoA <=> Dodecanoyl-[acyl-carrier protein]. Malonyl-CoA + Acetyl-CoA <=> Dodecanoyl-[acyl-carrier protein] (R11671). Catalysed by 3-oxoacyl-[acyl-carrier protein] reductase: fabG (CTG9301_01220); enoyl-[acyl-carrier protein] reductase I: CTG9301_00540; [acyl-carrier-protein] S-malonyltransferase: CTG9301_01225.
- L-Aspartate <=> Oxaloacetate. L-Aspartate + 2-Oxoglutarate <=> Oxaloacetate + L-Glutamate (R00355, EC 2.6.1.1). Catalysed by aspartate aminotransferase: CTG9301_03365.
- Pyruvate <=> Phosphoenolpyruvate. ATP + Pyruvate <=> ADP + Phosphoenolpyruvate (R00200, EC 2.7.1.40). Catalysed by pyruvate kinase: CTG9301_01705.
- Pyruvate <=> Acetyl-CoA. Pyruvate + CoA + NAD+ <=> Acetyl-CoA + CO2 + NADH + H+ (R00209, EC 1.2.1.104). Catalysed by pyruvate dehydrogenase E1 component subunit alpha: CTG9301_01260; pyruvate dehydrogenase E1 component subunit beta: CTG9301_01265; dihydrolipoyl dehydrogenase: CTG9301_02935; pyruvate dehydrogenase E2 component (dihydrolipoyllysine-residue acetyltransferase): CTG9301_01270.
- Oxaloacetate <=> Phosphoenolpyruvate. GTP + Oxaloacetate <=> GDP + Phosphoenolpyruvate + CO2 (R00431, EC 4.1.1.32). Catalysed by phosphoenolpyruvate carboxykinase (GTP): CTG9301_03770.
- Oxaloacetate <=> Phosphoenolpyruvate. ITP + Oxaloacetate <=> IDP + Phosphoenolpyruvate + CO2 (R00726, EC 4.1.1.32). Catalysed by phosphoenolpyruvate carboxykinase (GTP): CTG9301_03770.
- 4-Coumarate <=> 4-Hydroxystyrene. 4-Coumarate <=> 4-Hydroxystyrene + CO2 (R02952, EC 4.1.1.102). Catalysed by flavin prenyltransferase: CTG9301_01130.
- L-Tyrosine <=> 3-(4-Hydroxyphenyl)pyruvate. L-Tyrosine + 2-Oxoglutarate <=> 3-(4-Hydroxyphenyl)pyruvate + L-Glutamate (R00734, EC 2.6.1.1). Catalysed by aspartate aminotransferase: CTG9301_03365.
- Dimethylallyl diphosphate <=> tRNA containing 6-isopentenyladenosine. Dimethylallyl diphosphate + tRNA adenine <=> Diphosphate + tRNA containing 6-isopentenyladenosine (R01122, EC 2.5.1.75). Catalysed by tRNA dimethylallyltransferase: miaA (CTG9301_04070).
- Dimethylallyl diphosphate <=> 1-Hydroxy-2-methyl-2-butenyl 4-diphosphate. Dimethylallyl diphosphate + 2 Oxidized ferredoxin + H2O <=> 1-Hydroxy-2-methyl-2-butenyl 4-diphosphate + 2 Reduced ferredoxin + 2 H+ (R08210, EC 1.17.7.4). Catalysed by 4-hydroxy-3-methylbut-2-en-1-yl diphosphate reductase: ispH.
- 3-[(1-Carboxyvinyl)oxy]benzoate <=> 6-Amino-6-deoxyfutalosine. S-Adenosyl-L-methionine + 3-[(1-Carboxyvinyl)oxy]benzoate + H2O <=> 6-Amino-6-deoxyfutalosine + L-Methionine + HCO3- (R10667, EC 2.5.1.120). Catalysed by aminodeoxyfutalosine synthase: CTG9301_02215.
- Dehypoxanthine futalosine <=> Cyclic dehypoxanthine futalosine. Dehypoxanthine futalosine + S-Adenosyl-L-methionine <=> Cyclic dehypoxanthine futalosine + 5'-Deoxyadenosine + L-Methionine (R08588, EC 1.21.98.1). Catalysed by cyclic dehypoxanthinyl futalosine synthase: CTG9301_04075.
- L-Valine <=> 3-Methyl-2-oxobutanoic acid. L-Valine + H2O + NAD+ <=> 3-Methyl-2-oxobutanoic acid + Ammonia + NADH + H+ (R01434, EC 1.4.1.9). Catalysed by leucine dehydrogenase: CTG9301_04105.
- L-Isoleucine <=> (S)-3-Methyl-2-oxopentanoic acid. L-Isoleucine + NAD+ + H2O <=> (S)-3-Methyl-2-oxopentanoic acid + Ammonia + NADH + H+ (R02196, EC 1.4.1.9). Catalysed by leucine dehydrogenase: CTG9301_04105.
- 2-Oxoglutarate <=> Succinyl-CoA. 2-Oxoglutarate + CoA + NAD+ <=> Succinyl-CoA + CO2 + NADH + H+ (R08549, EC 1.2.1.105). Catalysed by 2-oxoglutarate dehydrogenase E1 component: sucA (CTG9301_00285); dihydrolipoyl dehydrogenase: CTG9301_02935; 2-oxoglutarate dehydrogenase E2 component (dihydrolipoamide succinyltransferase): CTG9301_00290, CTG9301_02070.
- Uroporphyrinogen I <=> Coproporphyrinogen I. Uroporphyrinogen I <=> Coproporphyrinogen I + 4 CO2 (R04972, EC 4.1.1.37). Catalysed by uroporphyrinogen decarboxylase: hemE.
- Coproporphyrinogen III <=> Coproporphyrin III. Coproporphyrinogen III + 3 Oxygen <=> Coproporphyrin III + 3 Hydrogen peroxide (R04178, EC 1.3.3.15). Catalysed by protoporphyrinogen/coproporphyrinogen III oxidase: CTG9301_03955.
- 3-Phospho-D-glycerate <=> 3-Phospho-D-glyceroyl phosphate. ATP + 3-Phospho-D-glycerate <=> ADP + 3-Phospho-D-glyceroyl phosphate (R01512, EC 2.7.2.3). Catalysed by phosphoglycerate kinase: pgk (CTG9301_03680).
- 2-Phospho-D-glycerate <=> Phosphoenolpyruvate. 2-Phospho-D-glycerate <=> Phosphoenolpyruvate + H2O (R00658, EC 4.2.1.11). Catalysed by enolase 1/2/3: eno (CTG9301_03095).
- 2-Phospho-D-glycerate <=> 3-Phospho-D-glycerate (R01518, EC 5.4.2.11). Catalysed by 2,3-bisphosphoglycerate-dependent phosphoglycerate mutase: CTG9301_03830.
- CDP-diacylglycerol <=> Phosphatidylserine. CDP-diacylglycerol + L-Serine <=> CMP + Phosphatidylserine (R01800, EC 2.7.8.8). Catalysed by CDP-diacylglycerol---serine O-phosphatidyltransferase: CTG9301_04400.
- Phosphatidylserine <=> Phosphatidylethanolamine. Phosphatidylserine <=> Phosphatidylethanolamine + CO2 (R02055, EC 4.1.1.65). Catalysed by phosphatidylserine decarboxylase: CTG9301_03710.
- Phosphatidate <=> CDP-diacylglycerol. CTP + Phosphatidate <=> Diphosphate + CDP-diacylglycerol (R01799, EC 2.7.7.41). Catalysed by phosphatidate cytidylyltransferase: CTG9301_02365.
- Phosphatidate <=> 1-Acyl-sn-glycerol 3-phosphate. Phosphatidate + CoA <=> 1-Acyl-sn-glycerol 3-phosphate + Acyl-CoA (R02241, EC 2.3.1.51). Catalysed by 1-acyl-sn-glycerol-3-phosphate acyltransferase: CTG9301_02375, CTG9301_04115.
- ADP <=> ATP. ATP + NDP <=> ADP + Nucleoside triphosphate (R00331, EC 2.7.4.6). Catalysed by nucleoside-diphosphate kinase: ndk (CTG9301_02640).
- sn-Glycerol 3-phosphate <=> Glycerone phosphate. sn-Glycerol 3-phosphate + NAD+ <=> Glycerone phosphate + NADH + H+ (R00842, EC 1.1.1.94). Catalysed by glycerol-3-phosphate dehydrogenase (NAD(P)+): gpsA (CTG9301_03790).
- sn-Glycerol 3-phosphate <=> Glycerone phosphate. sn-Glycerol 3-phosphate + NADP+ <=> Glycerone phosphate + NADPH + H+ (R00844, EC 1.1.1.94). Catalysed by glycerol-3-phosphate dehydrogenase (NAD(P)+): gpsA.
- D-Ribulose 5-phosphate <=> D-Xylulose 5-phosphate (R01529, EC 5.1.3.1). Catalysed by ribulose-phosphate 3-epimerase: CTG9301_00625.
- 2-Polyprenyl-6-methoxy-1,4-benzoquinone <=> 2-Polyprenyl-3-methyl-6-methoxy-1,4-benzoquinone. 2-Polyprenyl-6-methoxy-1,4-benzoquinone + S-Adenosyl-L-methionine <=> 2-Polyprenyl-3-methyl-6-methoxy-1,4-benzoquinone + S-Adenosyl-L-homocysteine (R08774). Catalysed by demethylmenaquinone methyltransferase / 2-methoxy-6-polyprenyl-1,4-benzoquinol methylase: ubiE.
- D-Fructose 6-phosphate <=> D-Fructose 1,6-bisphosphate. ATP + D-Fructose 6-phosphate <=> ADP + D-Fructose 1,6-bisphosphate (R00756, EC 2.7.1.11). Catalysed by 6-phosphofructokinase 1: CTG9301_01055.
- D-Fructose 1,6-bisphosphate <=> Glycerone phosphate + D-Glyceraldehyde 3-phosphate (R01068, EC 4.1.2.13). Catalysed by fructose-bisphosphate aldolase, class I: CTG9301_01105.
- D-Glyceraldehyde 3-phosphate <=> Glycerone phosphate (R01015, EC 5.3.1.1). Catalysed by triosephosphate isomerase (TIM): tpiA (CTG9301_01680).
- D-Glyceraldehyde 3-phosphate <=> 3-Phospho-D-glyceroyl phosphate. D-Glyceraldehyde 3-phosphate + Orthophosphate + NAD+ <=> 3-Phospho-D-glyceroyl phosphate + NADH + H+ (R01061, EC 1.2.1.12). Catalysed by glyceraldehyde 3-phosphate dehydrogenase (phosphorylating): CTG9301_02665.
- D-Glyceraldehyde 3-phosphate + D-Fructose 6-phosphate <=> D-Erythrose 4-phosphate + D-Xylulose 5-phosphate. D-Fructose 6-phosphate + D-Glyceraldehyde 3-phosphate <=> D-Erythrose 4-phosphate + D-Xylulose 5-phosphate (R01067, EC 2.2.1.1). Catalysed by transketolase: CTG9301_03985.
- D-Glyceraldehyde 3-phosphate + Sedoheptulose 7-phosphate <=> D-Xylulose 5-phosphate + D-Ribose 5-phosphate. Sedoheptulose 7-phosphate + D-Glyceraldehyde 3-phosphate <=> D-Ribose 5-phosphate + D-Xylulose 5-phosphate (R01641, EC 2.2.1.1). Catalysed by transketolase: CTG9301_03985.
- D-Ribose 5-phosphate <=> D-Ribulose 5-phosphate (R01056, EC 5.3.1.6). Catalysed by ribose 5-phosphate isomerase A: CTG9301_01095.
- D-Glyceraldehyde 3-phosphate + Sedoheptulose 7-phosphate <=> D-Erythrose 4-phosphate + D-Fructose 6-phosphate. Sedoheptulose 7-phosphate + D-Glyceraldehyde 3-phosphate <=> D-Erythrose 4-phosphate + D-Fructose 6-phosphate (R08575, EC 2.2.1.2). Catalysed by transaldolase: CTG9301_01600.
- D-Fructose 6-phosphate <=> D-Fructose 1,6-bisphosphate. Diphosphate + D-Fructose 6-phosphate <=> Orthophosphate + D-Fructose 1,6-bisphosphate (R00764, EC 2.7.1.90). Catalysed by diphosphate-dependent phosphofructokinase: CTG9301_01065.
- 2-Oxoadipate <=> Glutaryl-CoA. 2-Oxoadipate + CoA + NAD+ <=> Glutaryl-CoA + CO2 + NADH + H+ (R01933, EC 1.2.1.-). Catalysed by dihydrolipoyl dehydrogenase: CTG9301_02935; 2-oxoglutarate dehydrogenase E2 component (dihydrolipoamide succinyltransferase): CTG9301_00290, CTG9301_02070.
- Indole <=> L-Tryptophan. L-Serine + Indole <=> L-Tryptophan + H2O (R00674, EC 4.2.1.20). Catalysed by tryptophan synthase alpha chain: CTG9301_00880; tryptophan synthase beta chain: CTG9301_00875.
- L-Arginine <=> Agmatine. L-Arginine <=> Agmatine + CO2 (R00566, EC 4.1.1.19). Catalysed by arginine decarboxylase: CTG9301_01930.
- (S)-Malate <=> Fumarate. (S)-Malate <=> Fumarate + H2O (R01082, EC 4.2.1.2). Catalysed by fumarate hydratase, class II: fumC (CTG9301_04565).
- alpha-D-Glucose 6-phosphate <=> beta-D-Glucose 6-phosphate (R02739, EC 5.3.1.9). Catalysed by glucose-6-phosphate isomerase: pgi (CTG9301_01955).
- beta-D-Glucose 6-phosphate <=> D-Glucono-1,5-lactone 6-phosphate. beta-D-Glucose 6-phosphate + NADP+ <=> D-Glucono-1,5-lactone 6-phosphate + NADPH + H+ (R02736, EC 1.1.1.363, 1.1.1.49). Catalysed by glucose-6-phosphate 1-dehydrogenase: CTG9301_00955.
- D-Glucono-1,5-lactone 6-phosphate <=> 6-Phospho-D-gluconate. D-Glucono-1,5-lactone 6-phosphate + H2O <=> 6-Phospho-D-gluconate (R02035, EC 3.1.1.31). Catalysed by 6-phosphogluconolactonase: CTG9301_00960.
- 6-Phospho-D-gluconate <=> D-Ribulose 5-phosphate. 6-Phospho-D-gluconate + NADP+ <=> D-Ribulose 5-phosphate + CO2 + NADPH + H+ (R01528, EC 1.1.1.44). Catalysed by 6-phosphogluconate dehydrogenase: CTG9301_00330.
- 6-Phospho-D-gluconate <=> D-Ribulose 5-phosphate. 6-Phospho-D-gluconate + NAD+ <=> D-Ribulose 5-phosphate + CO2 + NADH + H+ (R10221, EC 1.1.1.343). Catalysed by 6-phosphogluconate dehydrogenase: CTG9301_00330.
- beta-D-Glucose 6-phosphate <=> D-Glucono-1,5-lactone 6-phosphate. beta-D-Glucose 6-phosphate + NAD+ <=> D-Glucono-1,5-lactone 6-phosphate + NADH + H+ (R10907, EC 1.1.1.363). Catalysed by glucose-6-phosphate 1-dehydrogenase: CTG9301_00955.
- alpha-D-Glucose 6-phosphate <=> beta-D-Fructose 6-phosphate (R02740, EC 5.3.1.9). Catalysed by glucose-6-phosphate isomerase: pgi.
- alpha-D-Glucose 6-phosphate <=> D-Fructose 6-phosphate (R13199, EC 5.3.1.9). Catalysed by glucose-6-phosphate isomerase: pgi.
- D-Glucose 6-phosphate <=> D-Fructose 6-phosphate (R00771, EC 5.3.1.9). Catalysed by glucose-6-phosphate isomerase: pgi.
- Starch <=> D-Glucose 1-phosphate. Starch + Orthophosphate <=> Amylose + D-Glucose 1-phosphate (R02111, EC 2.4.1.1). Catalysed by glycogen phosphorylase: CTG9301_01275; 4-alpha-glucanotransferase: CTG9301_00450.
- Succinate <=> Succinyl-CoA. ATP + Succinate + CoA <=> ADP + Orthophosphate + Succinyl-CoA (R00405, EC 6.2.1.5). Catalysed by succinyl-CoA synthetase alpha subunit: CTG9301_04380; succinyl-CoA synthetase beta subunit: sucC (CTG9301_04375).
- Succinate <=> Fumarate. Quinone + Succinate <=> Hydroquinone + Fumarate (R02164, EC 1.3.5.1). Catalysed by succinate dehydrogenase flavoprotein subunit: CTG9301_03120; succinate dehydrogenase iron-sulfur subunit: sdhB (CTG9301_03115); succinate dehydrogenase cytochrome b subunit: CTG9301_03125.
- Fe-coproporphyrin III <=> Coproporphyrin III. Fe-coproporphyrin III + 2 H+ <=> Coproporphyrin III + Fe2+ (R11329, EC 4.99.1.9). Catalysed by protoporphyrin/coproporphyrin ferrochelatase: hemH.
- Aminofructose 6-phosphate <=> Iminoerythrose 4-phosphate. Aminofructose 6-phosphate + D-Ribose 5-phosphate <=> Iminoerythrose 4-phosphate + Sedoheptulose 7-phosphate (R06590, EC 2.2.1.1). Catalysed by transketolase: CTG9301_03985.
- AMP <=> ADP. ATP + AMP <=> 2 ADP (R00127, EC 2.7.4.3). Catalysed by adenylate kinase: adk (CTG9301_00660).
- Xanthosine 5'-phosphate <=> Xanthosine. Xanthosine 5'-phosphate + H2O <=> Xanthosine + Orthophosphate (R02719, EC 3.1.3.5). Catalysed by 5'/3'-nucleotidase: surE (CTG9301_01120).
- L-Leucine <=> 4-Methyl-2-oxopentanoate. L-Leucine + H2O + NAD+ <=> 4-Methyl-2-oxopentanoate + Ammonia + NADH + H+ (R01088, EC 1.4.1.9). Catalysed by leucine dehydrogenase: CTG9301_04105.
- Apo-[acyl-carrier protein] <=> Acyl-carrier protein. CoA + Apo-[acyl-carrier protein] <=> Adenosine 3',5'-bisphosphate + Acyl-carrier protein (R01625, EC 2.7.8.7). Catalysed by holo-[acyl-carrier protein] synthase: acpS (CTG9301_00515).
- 2-Octaprenyl-6-methoxy-1,4-benzoquinone <=> 2-Octaprenyl-3-methyl-6-methoxy-1,4-benzoquinone. 2-Octaprenyl-6-methoxy-1,4-benzoquinone + S-Adenosyl-L-methionine <=> 2-Octaprenyl-3-methyl-6-methoxy-1,4-benzoquinone + S-Adenosyl-L-homocysteine (R04990). Catalysed by demethylmenaquinone methyltransferase / 2-methoxy-6-polyprenyl-1,4-benzoquinol methylase: ubiE.
- (S)-3-Methyl-2-oxopentanoic acid + Enzyme N6-(lipoyl)lysine <=> [Dihydrolipoyllysine-residue (2-methylpropanoyl)transferase] S-(2-methylbutanoyl)dihydrolipoyllysine + CO2 (R04225, EC 1.2.4.4). Catalysed by 2-oxoisovalerate dehydrogenase E1 component: CTG9301_01750.
- Enzyme N6-(dihydrolipoyl)lysine + NAD+ <=> Enzyme N6-(lipoyl)lysine + NADH + H+ (R07618, EC 1.8.1.4). Catalysed by dihydrolipoyl dehydrogenase: CTG9301_02935.

## Other genes on the map
- CTG9301_04310: putative glycerol-3-phosphate acyltransferase PlsX [K03621; EC 2.3.1.274]

## Modules complete in this genome
- Shikimate pathway, phosphoenolpyruvate + erythrose-4P => chorismate (M00022)
- Heme biosynthesis, plants and bacteria, glutamate => heme (M00121)
